# Ascorbate and aldarate metabolism - Rahnella aquatilis HX2
KEGG pathway raa00053
Organism: Rahnella aquatilis HX2 (Prokaryotes > Bacteria > Enterobacteria > Rahnella)
Derived from the reference map by orthology, which does not show that the pathway is active here.
Class: Metabolism > Carbohydrate metabolism

## Ascorbate degradation, ascorbate => D-xylulose-5P (module M00550, complete in this genome)
1. Ascorbate => L-Ascorbate 6-phosphate. Protein N(pi)-phospho-L-histidine + Ascorbate <=> Protein histidine + L-Ascorbate 6-phosphate (R07671, EC 2.7.1.194). Catalysed by ascorbate PTS system EIIA or EIIAB component: Q7S_00795, Q7S_01095, Q7S_05980; ascorbate PTS system EIIB component: Q7S_00790, Q7S_01090, Q7S_05985; ascorbate PTS system EIIC component: Q7S_00785, ulaA (Q7S_01085), Q7S_24291, ulaA (Q7S_05990).
2. L-Ascorbate 6-phosphate => 3-Dehydro-L-gulonate 6-phosphate. L-Ascorbate 6-phosphate + H2O <=> 3-Dehydro-L-gulonate 6-phosphate (R07677, EC 3.1.1.-). Catalysed by L-ascorbate 6-phosphate lactonase: Q7S_01080.
3. 3-Dehydro-L-gulonate 6-phosphate => L-Xylulose 5-phosphate. 3-Dehydro-L-gulonate 6-phosphate + H+ <=> L-Xylulose 5-phosphate + CO2 (R07125, EC 4.1.1.85). Catalysed by 3-dehydro-L-gulonate-6-phosphate decarboxylase: ulaD (Q7S_01100).
4. L-Xylulose 5-phosphate => L-Ribulose 5-phosphate. L-Ribulose 5-phosphate <=> L-Xylulose 5-phosphate (R03244, EC 5.1.3.22). Catalysed by L-ribulose-5-phosphate 3-epimerase: Q7S_01105.
5. L-Ribulose 5-phosphate <=> D-Xylulose 5-phosphate (R05850, EC 5.1.3.4). Catalysed by L-ribulose-5-phosphate 4-epimerase: sgaE (Q7S_01110), araD (Q7S_12915).

## UDP-GlcA/GalA biosynthesis, UDP-Glc => UDP-GlcA => UDP-GalA (module M00999, complete in this genome)
1. UDP-glucose => UDP-glucuronate. UDP-glucose + H2O + 2 NAD+ <=> UDP-glucuronate + 2 NADH + 2 H+ (R00286, EC 1.1.1.22). Catalysed by UDPglucose 6-dehydrogenase: Q7S_13180.
2. UDP-glucuronate <=> UDP-D-galacturonate (R01385, EC 5.1.3.6). Catalysed by UDP-glucuronate 4-epimerase: Q7S_13175.

## Further reactions
- D-Glucarate <=> 5-Dehydro-4-deoxy-D-glucarate. D-Glucarate <=> 5-Dehydro-4-deoxy-D-glucarate + H2O (R02752, EC 4.2.1.40). Catalysed by glucarate dehydratase: Q7S_18335.
- 5-Dehydro-4-deoxy-D-glucarate <=> 2-Hydroxy-3-oxopropanoate + Pyruvate. 5-Dehydro-4-deoxy-D-glucarate <=> Pyruvate + 2-Hydroxy-3-oxopropanoate (R02754, EC 4.1.2.20). Catalysed by 2-dehydro-3-deoxyglucarate aldolase: Q7S_03000.
- 2-Hydroxy-3-oxopropanoate + Pyruvate <=> 2-Dehydro-3-deoxy-D-glucarate (R03277, EC 4.1.2.20). Catalysed by 2-dehydro-3-deoxyglucarate aldolase: Q7S_03000.
- D-Glucarate <=> 2-Dehydro-3-deoxy-D-glucarate. D-Glucarate <=> 2-Dehydro-3-deoxy-D-glucarate + H2O (R08056, EC 4.2.1.40). Catalysed by glucarate dehydratase: Q7S_18335.
- 3-Dehydro-L-gulonate <=> (4R,5S)-4,5,6-Trihydroxy-2,3-dioxohexanoate. 3-Dehydro-L-gulonate + NAD+ <=> (4R,5S)-4,5,6-Trihydroxy-2,3-dioxohexanoate + NADH + H+ (R02637, EC 1.1.1.130). Catalysed by 3-dehydro-L-gulonate 2-dehydrogenase: Q7S_05145.
- 3-Dehydro-L-gulonate <=> (4R,5S)-4,5,6-Trihydroxy-2,3-dioxohexanoate. 3-Dehydro-L-gulonate + NADP+ <=> (4R,5S)-4,5,6-Trihydroxy-2,3-dioxohexanoate + NADPH + H+ (R02639, EC 1.1.1.130). Catalysed by 3-dehydro-L-gulonate 2-dehydrogenase: Q7S_05145.
- D-Galactarate <=> 5-Dehydro-4-deoxy-D-glucarate. D-Galactarate <=> 5-Dehydro-4-deoxy-D-glucarate + H2O (R05608, EC 4.2.1.42). Catalysed by galactarate dehydratase: Q7S_02990.

## Modules complete in this genome
- Ascorbate degradation, ascorbate => D-xylulose-5P (M00550)
- UDP-GlcA/GalA biosynthesis, UDP-Glc => UDP-GlcA => UDP-GalA (M00999)
